Path2Models BMID000000141514: alpha-Linolenic acid metabolism
Organism: Sulfolobus islandicus (strain Y.G.57.14 / Yellowstone #1)
6 reactions and 10 genes.
The model assigns no subsystems; reactions are grouped by the KEGG pathway of their KEGG reaction, so a group may be only a fragment of its pathway. Arrows are two-way because the pipeline did not curate directions.

- H2O + OPC8-trans-2-enoyl-CoA <-> OPC8-3-hydroxyacyl-CoA in the intracellular. R07889 (EC 4.2.1.17, 4.2.1.74), encoded by MetaCyc_GHF0_400_MONOMER or MetaCyc_GHF0_804_MONOMER or MetaCyc_GHF0_1002_MONOMER or MetaCyc_GHF0_1541_MONOMER or MetaCyc_GHF0_2285_MONOMER or MetaCyc_GHF0_2966_MONOMER or MetaCyc_GHF0_2967_MONOMER.
- H(+) + NADH(2-) + OPC8-3-ketoacyl-CoA <-> OPC8-3-hydroxyacyl-CoA + NAD(+) in the intracellular. R07890 (EC 1.1.1.211, 1.1.1.35), encoded by MetaCyc_GHF0_310_MONOMER or MetaCyc_GHF0_838_MONOMER or MetaCyc_GHF0_1549_MONOMER.
- H(+) + NADH(2-) + OPC6-3-ketoacyl-CoA <-> OPC6-3-hydroxyacyl-CoA + NAD(+) in the intracellular. R07894 (EC 1.1.1.211, 1.1.1.35), encoded by MetaCyc_GHF0_310_MONOMER or MetaCyc_GHF0_838_MONOMER or MetaCyc_GHF0_1549_MONOMER.
- H2O + OPC6-trans-2-enoyl-CoA <-> OPC6-3-hydroxyacyl-CoA in the intracellular. R07893 (EC 4.2.1.17, 4.2.1.74), encoded by MetaCyc_GHF0_400_MONOMER or MetaCyc_GHF0_804_MONOMER or MetaCyc_GHF0_1002_MONOMER or MetaCyc_GHF0_1541_MONOMER or MetaCyc_GHF0_2285_MONOMER or MetaCyc_GHF0_2966_MONOMER or MetaCyc_GHF0_2967_MONOMER.
- H(+) + NADH(2-) + OPC4-3-ketoacyl-CoA <-> OPC4-3-hydroxyacyl-CoA + NAD(+) in the intracellular. R07898 (EC 1.1.1.211, 1.1.1.35), encoded by MetaCyc_GHF0_310_MONOMER or MetaCyc_GHF0_838_MONOMER or MetaCyc_GHF0_1549_MONOMER.
- H2O + OPC4-trans-2-enoyl-CoA <-> OPC4-3-hydroxyacyl-CoA in the intracellular. R07897 (EC 4.2.1.17, 4.2.1.74), encoded by MetaCyc_GHF0_400_MONOMER or MetaCyc_GHF0_804_MONOMER or MetaCyc_GHF0_1002_MONOMER or MetaCyc_GHF0_1541_MONOMER or MetaCyc_GHF0_2285_MONOMER or MetaCyc_GHF0_2966_MONOMER or MetaCyc_GHF0_2967_MONOMER.